bin_015 (David-Lee86/min-com-choc): siroheme biosynthesis
Organism: an organism or community that the file does not name
4 reactions and 2 genes.

1. S-adenosyl-L-methionine:uroporphyrinogen-III C-methyltransferase (UROPORIIIMETHYLTRANSA-RXN)
   S-adenosyl-L-methionine + uroporphyrinogen-III → H+ + S-adenosyl-L-homocysteine + precorrin-1  (cytosol)

2. S-adenosyl-L-methionine:precorrin-1 C-methyltransferase (RXN-8675)
   S-adenosyl-L-methionine + precorrin-1 → S-adenosyl-L-homocysteine + precorrin-2  (cytosol)

3. S-Adenosyl-L-methionine:uroporphyrin-III C-methyltransferase (DIMETHUROPORDEHYDROG-RXN)
   precorrin-2 + NAD+ → 2 H+ + sirohydrochlorin + NADH  (cytosol)
   Genes: (bin_015_contig16_18517_18738_+) or (bin_015_contig16_18771_19808_+)

4. S-Adenosyl-L-methionine:uroporphyrin-III C-methyltransferase (SIROHEME-FERROCHELAT-RXN)
   sirohydrochlorin + Fe2+ → 2 H+ + siroheme  (cytosol)
   Genes: (bin_015_contig16_18517_18738_+) or (bin_015_contig16_18771_19808_+)

Genes: bin_015_contig16_18517_18738_+, bin_015_contig16_18771_19808_+